BOM_ss5_Exudophore (dr-richard-barker/Myco_tissue_RNAseq): Reactions with no subsystem
Organism: an organism or community that the file does not name
12 reactions and 14 genes.

reaction | equation | compartment | EC | gene rule | PMID
R08558_c | NADP + Choline → NADPH + ADP + Betaine aldehyde | cytosol | 1.1.1.1 | KAN1670757.1 or KAN1682943.1 | -
Pyruvate Carboxylase | ADP + Oxaloacetate → ATP + Pyruvate + H2CO3 | cytosol | 6.4.1.1 | KAN1679063.1 or KAN1692814.1 | -
pyruvate carboxy-lyase (acetaldehyde-forming) | ADP + Pyruvate → CO2 + Acetaldehyde | cytosol | 4.1.1.1 | KAN1681251.1 | - Closed in the default model.
Ornithine ketoacid aminotransferase | Pyruvate + Ornithine → L-Alanine + L-Glutamate5-semialdehyde | cytosol | 2.6.1.13 | KAN1688424.1 | -
Coarse fungal biomass (uncurated) | 0.09 L-Alanine + 0.05 L-Arginine + 0.04 L-Asparagine + 0.05 L-Aspartate + 0.01 L-Cysteine + 0.05 L-Glutamine + 0.09 L-Glutamate + 0.08 Glycine + 0.02 L-Histidine + 0.05 L-Isoleucine + 0.08 L-Leucine + 0.06 L-Lysine + 0.02 L-Methionine + 0.03 L-Phenylalanine + 0.04 L-Proline + 0.05 L-Serine + 0.05 L-Threonine + 0.01 L-Tryptophan + 0.02 L-Tyrosine + 0.06 L-Valine + 0.05 ATP + 0.02 GTP + 0.02 CTP + 0.02 UTP + 0.01 dATP + 0.01 dGTP + 0.01 dCTP + 0.01 TTP + 0.005 CoA + 0.005 NAD + 0.005 NADP + 0.002 FAD → | cytosol | - | - | -
Apyrase | 2 H2O + ATP → 2 PPi + AMP | cytosol | 3.6.1.5 | KAN1671833.1 | -
Acyl-CoA Synthetase | PPi + AMP → ATP + CoA | cytosol | 6.2.1.3 | KAN1688521.1 | -
Methenyltetrahydrofolate cyclohydrolase | H2O + 5-Methyltetrahydrofolate → 4 H+ + 10-Formyltetrahydrofolate | cytosol | 3.5.4.9 | KAN1671588.1 | - Closed in the default model.
fumarate reductase complex (i.e. FRD, involved in anaerobic respiration, repressed in aerobic respiration) | Succinate + Ubiquinone-8 → Fumarate + ubiquinol(8) | cytosol | 1.3.5.1 | KAN1690159.1 | - Closed in the default model.
3-oxo-petroslinoyl-[acyl-carrier protein] reductase | NADP + 2 H+ + 3-oxo-petroselinoyl-ACPs → NADPH + R-3-hydroxypetroselinoyl-ACPs | cytosol | 1.1.1.100 | KAN1670815.1 or KAN1674331.1 or KAN1675078.1 or KAN1680940.1 | -
Pyruvate decarboxylase | Glyoxalate + H+ → CO2 + Formaldehyde | cytosol | 4.1.1.1 | KAN1681251.1 | - Closed in the default model.
mycothiol:NAD(P)+ oxidoreductase | NADH + H+ → 2 NAD | cytosol | 1.8.1.15 | - | -

Genes: KAN1681251.1, KAN1670757.1, KAN1682943.1, KAN1679063.1, KAN1692814.1, KAN1671833.1, KAN1688521.1, KAN1671588.1, KAN1690159.1, KAN1670815.1, KAN1674331.1, KAN1675078.1, KAN1680940.1, KAN1688424.1